Pathway: Histidine metabolism - Staphylococcus aureus subsp. aureus ST228/16035 (MRSA)
KEGG pathway sauq00340
Organism: Staphylococcus aureus subsp. aureus ST228/16035 (MRSA) (Prokaryotes > Bacteria > Bacilli > Staphylococcus)
Derived from the reference map by orthology, which does not show that the pathway is active here.
Only part of this genome's gene assignments is listed here.
Class: Metabolism > Amino acid metabolism

## Histidine degradation, histidine => N-formiminoglutamate => glutamate (module M00045, complete in this genome)
1) L-Histidine => Urocanate. L-Histidine <=> Urocanate + Ammonia (R01168, EC 4.3.1.3). Catalysed by histidine ammonia-lyase: hutH (SAI4T8_1000070).
2) Urocanate => 4-Imidazolone-5-propanoate. 4-Imidazolone-5-propanoate <=> Urocanate + H2O (R02914, EC 4.2.1.49). Catalysed by urocanate hydratase: hutU (SAI4T8_1017250).
3) 4-Imidazolone-5-propanoate => N-Formimino-L-glutamate. 4-Imidazolone-5-propanoate + H2O <=> N-Formimino-L-glutamate (R02288, EC 3.5.2.7). Catalysed by imidazolonepropionase: hutI (SAI4T8_1017240).
4) N-Formimino-L-glutamate => N-Formyl-L-glutamate. Reaction R02286.
5) N-Formyl-L-glutamate => L-Glutamate. Reaction R00525.
Alternative to steps 4-5: N-Formimino-L-glutamate => L-Glutamate. N-Formimino-L-glutamate + H2O <=> L-Glutamate + Formamide (R02285, EC 3.5.3.8). Catalysed by formiminoglutamase: hutG (SAI4T8_1017280).

## Histidine biosynthesis, PRPP => histidine (module M00026, partly present)
1) 5-Phospho-alpha-D-ribose 1-diphosphate <=> 1-(5-Phospho-D-ribosyl)-ATP. 1-(5-Phospho-D-ribosyl)-ATP + Diphosphate <=> ATP + 5-Phospho-alpha-D-ribose 1-diphosphate (R01071, EC 2.4.2.17). Catalysed by ATP phosphoribosyltransferase: hisG (SAI4T8_1020120).
2) 1-(5-Phospho-D-ribosyl)-ATP => Phosphoribosyl-AMP. 1-(5-Phospho-D-ribosyl)-ATP + H2O <=> Phosphoribosyl-AMP + Diphosphate (R04035, EC 3.6.1.31). Catalysed by phosphoribosyl-AMP cyclohydrolase / phosphoribosyl-ATP pyrophosphohydrolase: SAI4T8_1020050.
3) Phosphoribosyl-AMP => 5-(5-Phospho-D-ribosylaminoformimino)-1-(5-phosphoribosyl)-imidazole-4-carboxamide. Phosphoribosyl-AMP + H2O <=> 5-(5-Phospho-D-ribosylaminoformimino)-1-(5-phosphoribosyl)-imidazole-4-carboxamide (R04037, EC 3.5.4.19). Catalysed by phosphoribosyl-AMP cyclohydrolase / phosphoribosyl-ATP pyrophosphohydrolase: SAI4T8_1020050.
4) 5-(5-Phospho-D-ribosylaminoformimino)-1-(5-phosphoribosyl)-imidazole-4-carboxamide <=> N-(5'-Phospho-D-1'-ribulosylformimino)-5-amino-1-(5''-phospho-D-ribosyl)-4-imidazolecarboxamide (R04640, EC 5.3.1.16). Catalysed by phosphoribosylformimino-5-aminoimidazole carboxamide ribotide isomerase: hisA (SAI4T8_1020070).
5) N-(5'-Phospho-D-1'-ribulosylformimino)-5-amino-1-(5''-phospho-D-ribosyl)-4-imidazolecarboxamide => D-erythro-1-(Imidazol-4-yl)glycerol 3-phosphate. N-(5'-Phospho-D-1'-ribulosylformimino)-5-amino-1-(5''-phospho-D-ribosyl)-4-imidazolecarboxamide + L-Glutamine <=> D-erythro-1-(Imidazol-4-yl)glycerol 3-phosphate + 1-(5'-Phosphoribosyl)-5-amino-4-imidazolecarboxamide + L-Glutamate (R04558, EC 4.3.2.10). Catalysed by imidazole glycerol-phosphate synthase subunit HisF: hisF (SAI4T8_1020060); imidazole glycerol-phosphate synthase subunit HisH: hisH (SAI4T8_1020080).
6) D-erythro-1-(Imidazol-4-yl)glycerol 3-phosphate => 3-(Imidazol-4-yl)-2-oxopropyl phosphate. D-erythro-1-(Imidazol-4-yl)glycerol 3-phosphate <=> 3-(Imidazol-4-yl)-2-oxopropyl phosphate + H2O (R03457, EC 4.2.1.19). Catalysed by imidazoleglycerol-phosphate dehydratase: hisB (SAI4T8_1020090).
7) 3-(Imidazol-4-yl)-2-oxopropyl phosphate <=> L-Histidinol phosphate. L-Histidinol phosphate + 2-Oxoglutarate <=> 3-(Imidazol-4-yl)-2-oxopropyl phosphate + L-Glutamate (R03243, EC 2.6.1.9). Catalysed by histidinol-phosphate aminotransferase: hisC2 (SAI4T8_1005610), SAI4T8_1020100.
8) L-Histidinol phosphate => L-Histidinol. Reaction R03013.
9) L-Histidinol => L-Histidinal. L-Histidinol + NAD+ <=> L-Histidinal + NADH + H+ (R03012, EC 1.1.1.23). Catalysed by histidinol dehydrogenase: hisD (SAI4T8_1020110).
10) L-Histidinal => L-Histidine. L-Histidinal + H2O + NAD+ <=> L-Histidine + NADH + H+ (R01163, EC 1.1.1.23). Catalysed by histidinol dehydrogenase: hisD.

## Further reactions
Imidazole-4-acetaldehyde => Imidazole-4-acetate. Imidazole-4-acetaldehyde + NAD+ + H2O <=> Imidazole-4-acetate + NADH + H+ (R04065, EC 1.2.1.3). Catalysed by aldehyde dehydrogenase (NAD+): SAI4T8_1001200, aldA (SAI4T8_1015640).

## Modules complete in this genome
Histidine degradation, histidine => N-formiminoglutamate => glutamate (M00045)
